83554.74 (emmamglass/PATHGENN): Alanine, aspartate and glutamate metabolism
Organism: Chlamydia psittaci
3 reactions and 2 genes.
The model file names no subsystems; reactions are grouped by the subsystem or pathway that their identifiers have in BiGG, VMH, KEGG or MetaCyc, so a group may be only a fragment of its pathway.
The model names genes by KEGG entries, such as chp:CPSIT_0006. These are probably homologs, not this organism's own genes.

1. 2-oxoglutarate-glutamate aminotransferase, EC 2.6.1.1
   L-Aspartate + 2-Oxoglutarate <=> Oxaloacetate + L-Glutamate  (cytosol)
   Genes: chp:CPSIT_0006

2. Glucosamine--Fructose-6-Phosphate Aminotransferase (Isomerizing), EC 2.6.1.16
   L-Glutamine + D-fructose-6-phosphate <=> D-Glucosamine phosphate + L-Glutamate  (cytosol)
   Genes: chp:CPSIT_0837

3. (S)-1-Pyrroline-5-Carboxylate:Nad+ Oxidoreductase, EC 1.5.1.12
   1-Pyrroline-5-carboxylate + 2 H2O + NAD <=> NADH + L-Glutamate + H+  (cytosol)

Genes: chp:CPSIT_0006, chp:CPSIT_0837